A KEGG organism pathway
Organism: Bacillus velezensis NAU-B3 (Prokaryotes > Bacteria > Bacilli > Bacillus) (part 6 of 8)
Derived from the reference map by orthology, which does not show that the pathway is active here.

Further reactions:
  (4R)-4-Hydroxy-2-oxoglutarate <=> L-erythro-4-Hydroxyglutamate. D-Aspartate + (4R)-4-Hydroxy-2-oxoglutarate <=> Oxaloacetate + L-erythro-4-Hydroxyglutamate (R05053, EC 2.6.1.21). Catalysed by D-alanine transaminase: dat (BAPNAU_2812).
  Glyoxylate <=> Glycolate. Glycolate + Acceptor <=> Glyoxylate + Reduced acceptor (R00476, EC 1.1.99.14). Catalysed by glycolate dehydrogenase FAD-linked subunit: glcD; glycolate dehydrogenase iron-sulfur subunit: glcF.
  Pyridoxine <=> Pyridoxine phosphate. ATP + Pyridoxine <=> ADP + Pyridoxine phosphate (R01909, EC 2.7.1.35). Catalysed by pyridoxine kinase: thiD (BAPNAU_3722).
  Glycine <=> L-2-Amino-3-oxobutanoic acid. Acetyl-CoA + Glycine <=> CoA + L-2-Amino-3-oxobutanoic acid (R00371, EC 2.3.1.29). Catalysed by glycine C-acetyltransferase: kbl (BAPNAU_2067).
  L-Threonine <=> L-2-Amino-3-oxobutanoic acid. L-Threonine + NAD+ <=> L-2-Amino-3-oxobutanoic acid + NADH + H+ (R01465, EC 1.1.1.103). Catalysed by threonine 3-dehydrogenase: tdh (BAPNAU_2068).
  Acetate <=> Acetyl adenylate. ATP + Acetate <=> Diphosphate + Acetyl adenylate (R00316, EC 6.2.1.1). Catalysed by acetyl-CoA synthetase: acsA1, acsA3.
  Acetyl adenylate <=> Acetyl-CoA. Acetyl adenylate + CoA <=> AMP + Acetyl-CoA (R00236, EC 6.2.1.1). Catalysed by acetyl-CoA synthetase: acsA1, acsA3.
  Acetaldehyde <=> Acetate. Acetaldehyde + NAD+ + H2O <=> Acetate + NADH + H+ (R00710, EC 1.2.1.3). Catalysed by aldehyde dehydrogenase (NAD+): ywdH, dhaS, aldX.
  Pyruvate <=> Acetyl phosphate. Pyruvate + Orthophosphate + Oxygen <=> Acetyl phosphate + Hydrogen peroxide + CO2 (R00207, EC 1.2.3.3). Catalysed by pyruvate oxidase: ydaP (BAPNAU_0398).
  Acetyl phosphate <=> Acetate. Acetyl phosphate + H2O <=> Acetate + Orthophosphate (R00317, EC 3.6.1.7). Catalysed by acylphosphatase: yflL (BAPNAU_0712).
  Pyruvate <=> Acetyl-CoA. Pyruvate + CoA + NAD+ <=> Acetyl-CoA + CO2 + NADH + H+ (R00209, EC 1.2.1.104). Catalysed by pyruvate dehydrogenase E1 component subunit alpha: pdhA (BAPNAU_2311); pyruvate dehydrogenase E1 component subunit beta: pdhB (BAPNAU_2310); dihydrolipoyl dehydrogenase: acoL, bfmbC, pdhD; pyruvate dehydrogenase E2 component (dihydrolipoyllysine-residue acetyltransferase): acoC (BAPNAU_0763), pdhC (BAPNAU_2309).
  Pyruvate <=> (S)-Lactate. (S)-Lactate + NAD+ <=> Pyruvate + NADH + H+ (R00703, EC 1.1.1.27). Catalysed by L-lactate dehydrogenase: ldh (BAPNAU_0270).
  Pyruvate <=> L-Cysteine. L-Cysteine + H2O <=> Hydrogen sulfide + Pyruvate + Ammonia (R00782, EC 4.4.1.1, 4.4.1.13). Catalysed by cysteine-S-conjugate beta-lyase: yjcJ; cysteine-S-conjugate beta-lyase: patB; cystathionine gamma-lyase / homocysteine desulfhydrase: yrhB.
  L-Cystine <=> Thiocysteine. L-Cystine + H2O <=> Pyruvate + Ammonia + Thiocysteine (R02408, EC 4.4.1.1, 4.4.1.13). Catalysed by cysteine-S-conjugate beta-lyase: yjcJ; cysteine-S-conjugate beta-lyase: patB; cystathionine gamma-lyase / homocysteine desulfhydrase: yrhB.
  L-Cysteate <=> 3-Sulfopyruvate. L-Cysteate + 2-Oxoglutarate <=> 3-Sulfopyruvate + L-Glutamate (R02433, EC 2.6.1.1). Catalysed by aspartate aminotransferase: aatA, aspB; aspartate aminotransferase: yhdR.
  Pyruvate <=> D-Alanine. D-Alanine + 2-Oxoglutarate <=> Pyruvate + D-Glutamate (R01148, EC 2.6.1.21). Catalysed by D-alanine transaminase: dat.
  D-Alanine <=> D-Alanyl-D-alanine. ATP + 2 D-Alanine <=> ADP + Orthophosphate + D-Alanyl-D-alanine (R01150, EC 6.3.2.4). Catalysed by D-alanine-D-alanine ligase: ddl (BAPNAU_0433).
  D-Alanine <=> O-D-Alanyl-poly(ribitol phosphate). ATP + D-Alanine + Poly(ribitol phosphate) <=> AMP + Diphosphate + O-D-Alanyl-poly(ribitol phosphate) (R02718, EC 6.1.1.13). Catalysed by D-alanine--poly(phosphoribitol) ligase subunit 1: dltA (BAPNAU_3767); D-alanine--poly(phosphoribitol) ligase subunit 2: dltC (BAPNAU_3769).
  Pyruvate <=> D-Alanine. D-Amino acid + Pyruvate <=> 2-Oxo acid + D-Alanine (R01344, EC 2.6.1.21). Catalysed by D-alanine transaminase: dat.
  L-Cysteine <=> D-Cysteine (R00903, EC 5.1.1.10). Catalysed by amino-acid racemase: racX.
  3-Sulfinylpyruvate <=> 3-Sulfino-L-alanine. 3-Sulfino-L-alanine + 2-Oxoglutarate <=> 3-Sulfinylpyruvate + L-Glutamate (R02619, EC 2.6.1.1). Catalysed by aspartate aminotransferase: aatA, aspB; aspartate aminotransferase: yhdR.
  L-Cysteine + [Enzyme]-cysteine <=> [Enzyme]-S-sulfanylcysteine. [Enzyme]-cysteine + L-Cysteine <=> [Enzyme]-S-sulfanylcysteine + L-Alanine (R07460, EC 2.8.1.7). Catalysed by cysteine desulfurase: nifZ (BAPNAU_0898), nifS (BAPNAU_1065), yrvO (BAPNAU_1099).
  Taurine <=> Sulfoacetaldehyde. Taurine + Pyruvate <=> Sulfoacetaldehyde + L-Alanine (R05652, EC 2.6.1.77). Catalysed by taurine-pyruvate aminotransferase: yhxA (BAPNAU_2850).
  Mercaptopyruvate <=> L-Cysteine. L-Cysteine + 2-Oxoglutarate <=> Mercaptopyruvate + Glutamate (R00896, EC 2.6.1.1). Catalysed by aspartate aminotransferase: aatA, aspB; aspartate aminotransferase: yhdR.
  Phosphoenolpyruvate <=> Pyruvate. Nucleoside triphosphate + Pyruvate <=> NDP + Phosphoenolpyruvate (R02320, EC 2.7.1.40). Catalysed by pyruvate kinase: pykA.
  Oxaloacetate <=> L-Aspartate. L-Aspartate + H2O + Oxygen <=> Oxaloacetate + Ammonia + Hydrogen peroxide (R00357, EC 1.4.3.16). Catalysed by L-aspartate oxidase: nadB.
  2-Oxoglutarate <=> Succinyl-CoA. 2-Oxoglutarate + CoA + NAD+ <=> Succinyl-CoA + CO2 + NADH + H+ (R08549, EC 1.2.1.105). Catalysed by 2-oxoglutarate dehydrogenase E1 component: sucA; dihydrolipoyl dehydrogenase: acoL, bfmbC, pdhD; 2-oxoglutarate dehydrogenase E2 component (dihydrolipoamide succinyltransferase): odhB.
  D-Glutamate <=> D-Glutamine. D-Glutamine + H2O <=> D-Glutamate + Ammonia (R01579, EC 3.5.1.2). Catalysed by glutaminase: ybgJ, ylaM; phosphoribosylformylglycinamidine synthase subunit PurQ / glutaminase: purQ.
  L-Glutamine <=> D-Glutamine (R00579, EC 5.1.1.10). Catalysed by amino-acid racemase: racX.
  2-Hydroxy-6-oxoocta-2,4,7-trienoate <=> 3-Vinylcatechol. 3-Vinylcatechol + Oxygen <=> 2-Hydroxy-6-oxoocta-2,4,7-trienoate (R05404, EC 1.13.11.2). Catalysed by catechol 2,3-dioxygenase: BAPNAU_0774.
  (S)-Methylmalonate semialdehyde <=> Propanoyl-CoA. (S)-Methylmalonate semialdehyde + CoA + NAD+ <=> Propanoyl-CoA + CO2 + NADH + H+ (R00935, EC 1.2.1.27). Catalysed by malonate-semialdehyde dehydrogenase (acetylating) / methylmalonate-semialdehyde dehydrogenase: iolA.
  (S)-Methylmalonate semialdehyde <=> Methylmalonate. (S)-Methylmalonate semialdehyde + NAD+ + H2O <=> Methylmalonate + NADH + H+ (R03869, EC 1.2.1.3). Catalysed by aldehyde dehydrogenase (NAD+): ywdH, dhaS, aldX.
  (S)-Methylmalonate semialdehyde <=> L-3-Aminoisobutanoate. L-3-Aminoisobutanoate + 2-Oxoglutarate <=> (S)-Methylmalonate semialdehyde + L-Glutamate (R04188, EC 2.6.1.22). Catalysed by 4-aminobutyrate aminotransferase / (S)-3-amino-2-methylpropionate transaminase / 5-aminovalerate transaminase: gabT.
  2-Methylpropanoyl-CoA <=> [Dihydrolipoyllysine-residue (2-methylpropanoyl)transferase] S-(2-methylpropanoyl)dihydrolipoyllysine. 2-Methylpropanoyl-CoA + Enzyme N6-(dihydrolipoyl)lysine <=> CoA + [Dihydrolipoyllysine-residue (2-methylpropanoyl)transferase] S-(2-methylpropanoyl)dihydrolipoyllysine (R02662, EC 2.3.1.168). Catalysed by 2-oxoisovalerate dehydrogenase E2 component (dihydrolipoyl transacylase): bkdB.
  D-Phenylalanine <=> Phenylpyruvate. D-Phenylalanine + 2-Oxoglutarate <=> Phenylpyruvate + D-Glutamate (R01582, EC 2.6.1.21). Catalysed by D-alanine transaminase: dat.
  4-Hydroxyphenylacetate <=> 3,4-Dihydroxyphenylacetate. 4-Hydroxyphenylacetate + Oxygen + NADH + H+ <=> 3,4-Dihydroxyphenylacetate + NAD+ + H2O (R02698, EC 1.14.14.9). Catalysed by 4-hydroxyphenylacetate 3-monooxygenase: yoaI (BAPNAU_0209).
  4-Hydroxy-3-methoxy-benzaldehyde <=> Vanillate. 4-Hydroxy-3-methoxy-benzaldehyde + NAD+ + H2O <=> Vanillate + NADH + H+ (R05699, EC 1.2.1.67). Catalysed by vanillin dehydrogenase: yfmT (BAPNAU_0683).
  Itaconate <=> Itaconyl-CoA. ATP + Itaconate + CoA <=> ADP + Orthophosphate + Itaconyl-CoA (R02404, EC 6.2.1.5). Catalysed by succinyl-CoA synthetase alpha subunit: sucD; succinyl-CoA synthetase beta subunit: sucC.
  Glycerone phosphate <=> Methylglyoxal. Glycerone phosphate <=> Methylglyoxal + Orthophosphate (R01016, EC 4.2.3.3). Catalysed by methylglyoxal synthase: mgsA (BAPNAU_1524).
  Glycerone phosphate <=> 2-Deoxy-5-keto-D-gluconic acid 6-phosphate. 2-Deoxy-5-keto-D-gluconic acid 6-phosphate <=> 3-Oxopropanoate + Glycerone phosphate (R05378, EC 4.1.2.29). Catalysed by 6-phospho-5-dehydro-2-deoxy-D-gluconate aldolase: fbaB (BAPNAU_3860).
  2-Deoxy-5-keto-D-gluconic acid 6-phosphate <=> 2-Deoxy-5-keto-D-gluconic acid. 2-Deoxy-5-keto-D-gluconic acid + ATP <=> 2-Deoxy-5-keto-D-gluconic acid 6-phosphate + ADP (R05661, EC 2.7.1.92). Catalysed by 5-dehydro-2-deoxygluconokinase: iolC (BAPNAU_3867).
  D-Ribulose 5-phosphate <=> D-Ribulose. ATP + D-Ribulose <=> ADP + D-Ribulose 5-phosphate (R01526, EC 2.7.1.16). Catalysed by L-ribulokinase: araB (BAPNAU_0968).
  GTP <=> Guanosine 3'-diphosphate 5'-triphosphate. ATP + GTP <=> AMP + Guanosine 3'-diphosphate 5'-triphosphate (R00429, EC 2.7.6.5). Catalysed by GTP diphosphokinase / guanosine-3',5'-bis(diphosphate) 3'-diphosphatase: relA (BAPNAU_1089); GTP pyrophosphokinase: yjbM (BAPNAU_2634), ywaC (BAPNAU_3764).
  Guanosine 3',5'-bis(diphosphate) <=> GDP. Guanosine 3',5'-bis(diphosphate) + H2O <=> GDP + Diphosphate (R00336, EC 3.1.7.2). Catalysed by GTP diphosphokinase / guanosine-3',5'-bis(diphosphate) 3'-diphosphatase: relA.
  GDP <=> GTP. GTP + Pyruvate <=> GDP + Phosphoenolpyruvate (R00430, EC 2.7.1.40). Catalysed by pyruvate kinase: pykA.
  Guanine <=> GMP. GMP + Diphosphate <=> Guanine + 5-Phospho-alpha-D-ribose 1-diphosphate (R01229, EC 2.4.2.22, 2.4.2.8). Catalysed by hypoxanthine phosphoribosyltransferase: hprT (BAPNAU_0068); xanthine phosphoribosyltransferase: xpt (BAPNAU_1560).
  Xanthine <=> Xanthosine 5'-phosphate. Xanthosine 5'-phosphate + Diphosphate <=> Xanthine + 5-Phospho-alpha-D-ribose 1-diphosphate (R02142, EC 2.4.2.22, 2.4.2.8). Catalysed by hypoxanthine phosphoribosyltransferase: hprT; xanthine phosphoribosyltransferase: xpt.
  Xanthosine 5'-phosphate <=> Xanthosine. Xanthosine 5'-phosphate + H2O <=> Xanthosine + Orthophosphate (R02719, EC 3.1.3.5). Catalysed by 5'-nucleotidase: yhcR, yunD; 2',3'-cyclic-nucleotide 2'-phosphodiesterase / 3'-nucleotidase / 5'-nucleotidase: yfkN.
  Xanthosine <=> Xanthine. Xanthosine + Orthophosphate <=> Xanthine + alpha-D-Ribose 1-phosphate (R02297, EC 2.4.2.1). Catalysed by purine-nucleoside phosphorylase: punA; purine-nucleoside phosphorylase: deoD.
  dGTP <=> dGMP. dGTP + H2O <=> dGMP + Diphosphate (R01855, EC 3.6.1.-). Catalysed by XTP/dITP diphosphohydrolase: ysnA (BAPNAU_1010).
  Deoxyguanosine <=> dGMP. ATP + Deoxyguanosine <=> ADP + dGMP (R01967, EC 2.7.1.113). Catalysed by deoxyguanosine kinase: dgk (BAPNAU_0016).
  Deoxyguanosine <=> dGMP. dGMP + H2O <=> Deoxyguanosine + Orthophosphate (R01968, EC 3.1.3.5). Catalysed by 5'-nucleotidase: yhcR, yunD; 2',3'-cyclic-nucleotide 2'-phosphodiesterase / 3'-nucleotidase / 5'-nucleotidase: yfkN.
  Deoxyguanosine <=> Guanine. Deoxyguanosine + Orthophosphate <=> Guanine + 2-Deoxy-D-ribose 1-phosphate (R01969, EC 2.4.2.1). Catalysed by purine-nucleoside phosphorylase: punA; purine-nucleoside phosphorylase: deoD.
  Dihydrofolate <=> Folate. Dihydrofolate + NAD+ <=> Folate + NADH + H+ (R02235, EC 1.5.1.3). Catalysed by dihydrofolate reductase: dfrA1, dfrA3.
  Folate <=> Tetrahydrofolate. Tetrahydrofolate + 2 NAD+ <=> Folate + 2 NADH + 2 H+ (R00937, EC 1.5.1.3). Catalysed by dihydrofolate reductase: dfrA1, dfrA3.
  Tetrahydrofolate <=> 10-Formyltetrahydrofolate. 10-Formyltetrahydrofolate + H2O <=> Formate + Tetrahydrofolate (R00944, EC 3.5.1.10). Catalysed by formyltetrahydrofolate deformylase: purU (BAPNAU_2474).
  Folinic acid <=> 5,10-Methenyltetrahydrofolate. ATP + Folinic acid + H+ <=> ADP + Orthophosphate + 5,10-Methenyltetrahydrofolate (R02301, EC 6.3.3.2). Catalysed by 5-formyltetrahydrofolate cyclo-ligase: yqgN (BAPNAU_1261).
  Tetrahydrofolate <=> 10-Formyltetrahydrofolate. L-Methionyl-tRNA + 10-Formyltetrahydrofolate <=> Tetrahydrofolate + N-Formylmethionyl-tRNA (R03940, EC 2.1.2.9). Catalysed by methionyl-tRNA formyltransferase: fmt (BAPNAU_2196).
  Tetrahydrofolate <=> 5,10-Methenyltetrahydrofolate. 5'-Phosphoribosylglycinamide + 5,10-Methenyltetrahydrofolate + H2O <=> 5'-Phosphoribosyl-N-formylglycinamide + Tetrahydrofolate (R04326, EC 2.1.2.2). Catalysed by phosphoribosylglycinamide formyltransferase 1: purN.
  Folate <=> Tetrahydrofolate. Tetrahydrofolate + 2 NADP+ <=> Folate + 2 NADPH + 2 H+ (R00940, EC 1.5.1.3). Catalysed by dihydrofolate reductase: dfrA1, dfrA3.
  Dihydrofolate <=> Folate. Dihydrofolate + NADP+ <=> Folate + NADPH + H+ (R02236, EC 1.5.1.3). Catalysed by dihydrofolate reductase: dfrA1, dfrA3.
  L-Methionine <=> Methanethiol. O-Acetyl-L-homoserine + Methanethiol <=> L-Methionine + Acetate (R00651, EC 2.5.1.49). Catalysed by O-acetylhomoserine (thiol)-lyase: metY (BAPNAU_3225).
  P1,P4-Bis(5'-adenosyl)tetraphosphate <=> ADP. P1,P4-Bis(5'-adenosyl)tetraphosphate + H2O <=> 2 ADP (R00125, EC 3.6.1.41). Catalysed by bis(5'-nucleosyl)-tetraphosphatase (symmetrical): yqeK (BAPNAU_1186).
  Adenosine <=> Adenine. Adenosine + Orthophosphate <=> Adenine + alpha-D-Ribose 1-phosphate (R01561, EC 2.4.2.1). Catalysed by purine-nucleoside phosphorylase: punA; purine-nucleoside phosphorylase: deoD; purine-nucleoside/S-methyl-5'-thioadenosine phosphorylase / adenosine deaminase: ylmD.
  AMP <=> Adenine. AMP + Diphosphate <=> Adenine + 5-Phospho-alpha-D-ribose 1-diphosphate (R00190, EC 2.4.2.7). Catalysed by adenine phosphoribosyltransferase: apt (BAPNAU_1088).
  dATP <=> dADP. dATP + Pyruvate <=> dADP + Phosphoenolpyruvate (R01138, EC 2.7.1.40). Catalysed by pyruvate kinase: pykA.
  dADP <=> dAMP. ATP + dAMP <=> ADP + dADP (R01547, EC 2.7.4.3). Catalysed by adenylate kinase: adk.
  dAMP <=> Deoxyadenosine. dAMP + H2O <=> Deoxyadenosine + Orthophosphate (R02088, EC 3.1.3.5). Catalysed by 5'-nucleotidase: yhcR, yunD; 2',3'-cyclic-nucleotide 2'-phosphodiesterase / 3'-nucleotidase / 5'-nucleotidase: yfkN.
  Deoxyadenosine <=> Adenine. Deoxyadenosine + Orthophosphate <=> Adenine + 2-Deoxy-D-ribose 1-phosphate (R02557, EC 2.4.2.1). Catalysed by purine-nucleoside phosphorylase: punA; purine-nucleoside phosphorylase: deoD.
  dAMP <=> Deoxyadenosine. ATP + Deoxyadenosine <=> ADP + dAMP (R02089, EC 2.7.1.76). Catalysed by deoxyadenosine/deoxycytidine kinase: dck (BAPNAU_0015).
  Methanesulfonic acid <=> Sulfite. Methanesulfonic acid + Reduced FMN + Oxygen <=> FMN + Sulfite + H2O + Formaldehyde (R10206, EC 1.14.14.34, 1.14.14.5). Catalysed by alkanesulfonate monooxygenase: ssuD (BAPNAU_0833).
  L-Methionine <=> L-Methionine S-oxide. L-Methionine + Thioredoxin disulfide + H2O <=> L-Methionine S-oxide + Thioredoxin (R02025, EC 1.8.4.14). Catalysed by L-methionine (R)-S-oxide reductase: ytsP (BAPNAU_0893).
  Cob(I)yrinate a,c diamide <=> Adenosyl cobyrinate a,c diamide. Cob(I)yrinate a,c diamide + ATP <=> Adenosyl cobyrinate a,c diamide + Triphosphate (R05220, EC 2.5.1.17). Catalysed by cob(I)alamin adenosyltransferase: BAPNAU_3208.
  1-(5'-Phosphoribosyl)-5-amino-4-imidazolecarboxamide <=> 5-Amino-4-imidazolecarboxyamide. 1-(5'-Phosphoribosyl)-5-amino-4-imidazolecarboxamide + Diphosphate <=> 5-Amino-4-imidazolecarboxyamide + 5-Phospho-alpha-D-ribose 1-diphosphate (R04378, EC 2.4.2.7). Catalysed by adenine phosphoribosyltransferase: apt.
  Hypoxanthine <=> Adenine. Adenine + H2O <=> Hypoxanthine + Ammonia (R01244, EC 3.5.4.2). Catalysed by adenine deaminase: yerA (BAPNAU_0621), adeC (BAPNAU_2329).
  Hypoxanthine <=> Deoxyinosine. Deoxyinosine + Orthophosphate <=> Hypoxanthine + 2-Deoxy-D-ribose 1-phosphate (R02748, EC 2.4.2.1). Catalysed by purine-nucleoside phosphorylase: punA; purine-nucleoside phosphorylase: deoD.
  IMP <=> Hypoxanthine. IMP + Diphosphate <=> Hypoxanthine + 5-Phospho-alpha-D-ribose 1-diphosphate (R01132, EC 2.4.2.8). Catalysed by hypoxanthine phosphoribosyltransferase: hprT.
  IMP <=> GMP. IMP + Ammonia + NADP+ <=> GMP + NADPH + H+ (R01134, EC 1.7.1.7). Catalysed by GMP reductase: guaC (BAPNAU_3098).
  Dimethylallyl diphosphate <=> tRNA containing 6-isopentenyladenosine. Dimethylallyl diphosphate + tRNA adenine <=> Diphosphate + tRNA containing 6-isopentenyladenosine (R01122, EC 2.5.1.75). Catalysed by tRNA dimethylallyltransferase: miaA (BAPNAU_2031).
  3-Methyl-2-oxobutanoic acid <=> L-Valine. L-Valine + H2O + NAD+ <=> 3-Methyl-2-oxobutanoic acid + Ammonia + NADH + H+ (R01434, EC 1.4.1.9). Catalysed by leucine dehydrogenase: bcd (BAPNAU_1349).
  3-Methyl-2-oxobutanoic acid <=> [Dihydrolipoyllysine-residue (2-methylpropanoyl)transferase] S-(2-methylpropanoyl)dihydrolipoyllysine. 3-Methyl-2-oxobutanoic acid + Enzyme N6-(lipoyl)lysine <=> [Dihydrolipoyllysine-residue (2-methylpropanoyl)transferase] S-(2-methylpropanoyl)dihydrolipoyllysine + CO2 (R01701, EC 1.2.4.4). Catalysed by 2-oxoisovalerate dehydrogenase E1 component subunit alpha: bkdAA; 2-oxoisovalerate dehydrogenase E1 component subunit beta: bkdAB.
  2-Oxobutanoate <=> 2-(alpha-Hydroxypropyl)thiamine diphosphate. 2-Oxobutanoate + Thiamin diphosphate <=> 2-(alpha-Hydroxypropyl)thiamine diphosphate + CO2 (R10996, EC 1.2.4.4). Catalysed by 2-oxoisovalerate dehydrogenase E1 component subunit alpha: bkdAA; 2-oxoisovalerate dehydrogenase E1 component subunit beta: bkdAB.
  2-(alpha-Hydroxypropyl)thiamine diphosphate <=> Enzyme N6-(S-propyldihydrolipoyl)lysine. 2-(alpha-Hydroxypropyl)thiamine diphosphate + Enzyme N6-(lipoyl)lysine <=> Enzyme N6-(S-propyldihydrolipoyl)lysine + Thiamin diphosphate (R10997, EC 1.2.4.4). Catalysed by 2-oxoisovalerate dehydrogenase E1 component subunit alpha: bkdAA; 2-oxoisovalerate dehydrogenase E1 component subunit beta: bkdAB.
  (S)-3-Methyl-2-oxopentanoic acid <=> L-Isoleucine. L-Isoleucine + NAD+ + H2O <=> (S)-3-Methyl-2-oxopentanoic acid + Ammonia + NADH + H+ (R02196, EC 1.4.1.9). Catalysed by leucine dehydrogenase: bcd.
  (S)-3-Methyl-2-oxopentanoic acid <=> [Dihydrolipoyllysine-residue (2-methylpropanoyl)transferase] S-(2-methylbutanoyl)dihydrolipoyllysine. (S)-3-Methyl-2-oxopentanoic acid + Enzyme N6-(lipoyl)lysine <=> [Dihydrolipoyllysine-residue (2-methylpropanoyl)transferase] S-(2-methylbutanoyl)dihydrolipoyllysine + CO2 (R04225, EC 1.2.4.4). Catalysed by 2-oxoisovalerate dehydrogenase E1 component subunit alpha: bkdAA; 2-oxoisovalerate dehydrogenase E1 component subunit beta: bkdAB.
  (S)-2-Methylbutanoyl-CoA <=> [Dihydrolipoyllysine-residue (2-methylpropanoyl)transferase] S-(2-methylbutanoyl)dihydrolipoyllysine. (S)-2-Methylbutanoyl-CoA + Enzyme N6-(dihydrolipoyl)lysine <=> CoA + [Dihydrolipoyllysine-residue (2-methylpropanoyl)transferase] S-(2-methylbutanoyl)dihydrolipoyllysine (R03174, EC 2.3.1.168). Catalysed by 2-oxoisovalerate dehydrogenase E2 component (dihydrolipoyl transacylase): bkdB.
  alpha-D-Glucose <=> D-Fructose (R00878, EC 5.3.1.5). Catalysed by xylose isomerase: xylA (BAPNAU_2008).
  D-Fructose <=> D-Fructose 6-phosphate. ATP + D-Fructose <=> ADP + D-Fructose 6-phosphate (R00760, EC 2.7.1.4). Catalysed by fructokinase: scrK (BAPNAU_0575), ydhR (BAPNAU_3787).
  D-Fructose 1-phosphate <=> Glycerone phosphate. D-Fructose 1-phosphate <=> Glycerone phosphate + D-Glyceraldehyde (R02568, EC 4.1.2.13). Catalysed by fructose-bisphosphate aldolase, class II: fbaA.
  D-Fructose 1-phosphate <=> D-Fructose 1,6-bisphosphate. ATP + D-Fructose 1-phosphate <=> ADP + D-Fructose 1,6-bisphosphate (R13203, EC 2.7.1.56). Catalysed by 1-phosphofructokinase: fruK (BAPNAU_2344).
  D-Mannose <=> D-Mannose 6-phosphate. Protein N(pi)-phospho-L-histidine + D-Mannose <=> Protein histidine + D-Mannose 6-phosphate (R02630, EC 2.7.1.191). Catalysed by mannose PTS system EIIBCA component: manP (BAPNAU_1143).
  D-Fructose <=> D-Fructose 1-phosphate. Protein N(pi)-phospho-L-histidine + D-Fructose <=> Protein histidine + D-Fructose 1-phosphate (R03232, EC 2.7.1.202). Catalysed by fructose PTS system EIIBC or EIIC component: fruA (BAPNAU_2343).
  alpha-D-Glucose <=> beta-D-Glucose (R01602, EC 5.1.3.3). Catalysed by aldose 1-epimerase: yoxA.
  beta-D-Glucose <=> beta-D-Glucose 6-phosphate. ATP + beta-D-Glucose <=> ADP + beta-D-Glucose 6-phosphate (R01600, EC 2.7.1.2). Catalysed by glucokinase: glcK.
  alpha-D-Glucose <=> Dextrin. Dextrin + H2O <=> D-Glucose + Dextrin (R01791, EC 3.2.1.10). Catalysed by oligo-1,6-glucosidase: malL1 (BAPNAU_0251), malL5 (BAPNAU_3368).
  alpha-D-Glucose 6-phosphate <=> alpha-D-Glucose. Protein N(pi)-phospho-L-histidine + D-Glucose <=> Protein histidine + alpha-D-Glucose 6-phosphate (R02738, EC 2.7.1.199). Catalysed by sugar PTS system EIIA component: ypqE (BAPNAU_1549); glucose PTS system EIICBA or EIICB component: glcA (BAPNAU_2393).
  CTP <=> CMP. CTP + H2O <=> CMP + Diphosphate (R00515, EC 3.6.1.-). Catalysed by nucleoside triphosphate pyrophosphatase: maf (BAPNAU_1048).
  CMP <=> Cytidine. CMP + H2O <=> Cytidine + Orthophosphate (R00511, EC 3.1.3.5). Catalysed by 5'-nucleotidase: yhcR, yunD; 2',3'-cyclic-nucleotide 2'-phosphodiesterase / 3'-nucleotidase / 5'-nucleotidase: yfkN.
  Cytidine <=> Uridine. Cytidine + H2O <=> Uridine + Ammonia (R01878, EC 3.5.4.5). Catalysed by cytidine deaminase: cdd (BAPNAU_1222).
  Cytidine <=> Cytosine. Cytidine + Orthophosphate <=> Cytosine + alpha-D-Ribose 1-phosphate (R02296, EC 2.4.2.2). Catalysed by pyrimidine-nucleoside phosphorylase: pdp.
  CMP <=> Cytidine. ATP + Cytidine <=> ADP + CMP (R00513, EC 2.7.1.48). Catalysed by uridine kinase: udk (BAPNAU_1119).
  CMP <=> Cytidine. UTP + Cytidine <=> UDP + CMP (R00516). Catalysed by uridine kinase: udk.
  CMP <=> Cytidine. GTP + Cytidine <=> GDP + CMP (R00517, EC 2.7.1.48). Catalysed by uridine kinase: udk.
  CMP <=> Cytidine. dATP + Cytidine <=> dADP + CMP (R01548). Catalysed by uridine kinase: udk.
  CMP <=> Cytidine. dGTP + Cytidine <=> dGDP + CMP (R02091). Catalysed by uridine kinase: udk.
  CMP <=> Cytidine. dCTP + Cytidine <=> dCDP + CMP (R02371). Catalysed by uridine kinase: udk.
  CMP <=> Cytidine. dUTP + Cytidine <=> dUDP + CMP (R02372). Catalysed by uridine kinase: udk.
  CDP <=> CMP. ATP + CMP <=> ADP + CDP (R00512, EC 2.7.4.25). Catalysed by CMP/dCMP kinase: cmk (BAPNAU_1482).
  dUDP <=> dUMP. ATP + dUMP <=> ADP + dUDP (R02098, EC 2.7.4.9). Catalysed by dTMP kinase: tmk.
  dUMP <=> dCMP. dCMP + H2O <=> dUMP + Ammonia (R01663, EC 3.5.4.12). Catalysed by dCMP deaminase: comEB (BAPNAU_1191).
  L-Lysine <=> (3S)-3,6-Diaminohexanoate (R00461, EC 5.4.3.2). Catalysed by lysine 2,3-aminomutase: kamA (BAPNAU_1793).
  D-Lysine <=> 6-Amino-2-oxohexanoate. D-Lysine + 2-Oxo acid <=> 6-Amino-2-oxohexanoate + D-Amino acid (R02851, EC 2.6.1.21). Catalysed by D-alanine transaminase: dat.
  L-Serine <=> D-Serine (R00589, EC 5.1.1.10). Catalysed by amino-acid racemase: racX.
  D-Serine <=> Pyruvate. D-Serine <=> Pyruvate + Ammonia (R00221, EC 4.3.1.18). Catalysed by D-serine dehydratase: dsdA (BAPNAU_1396).
  L-Serine <=> Dehydroalanine. L-Serine <=> Dehydroalanine + H2O (R00590, EC 4.3.1.17). Catalysed by L-serine dehydratase: sdhA3, sdaAB.
  L-Serine <=> 5,10-Methylenetetrahydromethanopterin. L-Serine + 5,6,7,8-Tetrahydromethanopterin <=> 5,10-Methylenetetrahydromethanopterin + Glycine + H2O (R09099, EC 2.1.2.1). Catalysed by glycine hydroxymethyltransferase: glyA.
  Chitosan <=> D-Glucosaminide. Chitosan + H2O <=> D-Glucosaminide + Chitosan (R02833, EC 3.2.1.132). Catalysed by chitosanase: csn (BAPNAU_3155).
  Chitobiose <=> N-Acetyl-D-glucosamine. Chitobiose + H2O <=> 2 N-Acetyl-D-glucosamine (R00022, EC 3.2.1.52). Catalysed by beta-N-acetylhexosaminidase: ybbD (BAPNAU_0171).
  Uroporphyrinogen I <=> Coproporphyrinogen I. Uroporphyrinogen I <=> Coproporphyrinogen I + 4 CO2 (R04972, EC 4.1.1.37). Catalysed by uroporphyrinogen decarboxylase: hemE.
  Heme <=> Heme O. Heme + H2O + trans,trans-Farnesyl diphosphate <=> Heme O + Diphosphate (R07411, EC 2.5.1.141). Catalysed by heme o synthase: ctaO (BAPNAU_0775), ctaB (BAPNAU_2279).
  Heme O <=> Heme A. Heme O + H2O + 2 Acceptor <=> Heme A + 2 Reduced acceptor (R07412, EC 1.17.99.9). Catalysed by heme a synthase: ctaA (BAPNAU_2280).
  Hydroxyproline <=> L-1-Pyrroline-3-hydroxy-5-carboxylate. Hydroxyproline + NAD+ <=> L-1-Pyrroline-3-hydroxy-5-carboxylate + NADH + H+ (R03291, EC 1.5.1.2). Catalysed by pyrroline-5-carboxylate reductase: proI, proH.
  Hydroxyproline <=> L-1-Pyrroline-3-hydroxy-5-carboxylate. Hydroxyproline + NADP+ <=> L-1-Pyrroline-3-hydroxy-5-carboxylate + NADPH + H+ (R03293, EC 1.5.1.2). Catalysed by pyrroline-5-carboxylate reductase: proI, proH.
  alpha-D-Ribose 1-phosphate <=> D-Ribose 5-phosphate (R01057, EC 5.4.2.2, 5.4.2.7). Catalysed by phosphoglucomutase: manB; phosphopentomutase: deoB (BAPNAU_1425).
  UMP <=> UTP. UTP + H2O <=> UMP + Diphosphate (R00662, EC 3.6.1.-). Catalysed by nucleoside triphosphate pyrophosphatase: maf.
  UMP <=> Uridine. UMP + H2O <=> Uridine + Orthophosphate (R00963, EC 3.1.3.5). Catalysed by 5'-nucleotidase: yhcR, yunD; 2',3'-cyclic-nucleotide 2'-phosphodiesterase / 3'-nucleotidase / 5'-nucleotidase: yfkN.
  UMP <=> Uracil. UMP + Diphosphate <=> Uracil + 5-Phospho-alpha-D-ribose 1-diphosphate (R00966, EC 2.4.2.9). Catalysed by uracil phosphoribosyltransferase: upp (BAPNAU_3606); pyrimidine operon attenuation protein / uracil phosphoribosyltransferase: pyrR (BAPNAU_2223).
  UMP <=> Uridine. UTP + Uridine <=> UDP + UMP (R00967). Catalysed by uridine kinase: udk.
  UMP <=> Uridine. GTP + Uridine <=> GDP + UMP (R00968, EC 2.7.1.48). Catalysed by uridine kinase: udk.
  UMP <=> Uridine. ITP + Uridine <=> IDP + UMP (R00970). Catalysed by uridine kinase: udk.
  UMP <=> Uridine. dGTP + Uridine <=> dGDP + UMP (R01880). Catalysed by uridine kinase: udk.
  UMP <=> Uridine. dTTP + Uridine <=> dTDP + UMP (R02097). Catalysed by uridine kinase: udk.
  UMP <=> Uridine. dCTP + Uridine <=> dCDP + UMP (R02327). Catalysed by uridine kinase: udk.
  UMP <=> Uridine. dUTP + Uridine <=> dUDP + UMP (R02332). Catalysed by uridine kinase: udk.
  Thiamin diphosphate <=> Thiamin monophosphate. Thiamin diphosphate + H2O <=> Thiamin monophosphate + Orthophosphate (R00615, EC 3.6.1.-). Catalysed by ribosome biogenesis GTPase / thiamine phosphate phosphatase: yloQ.
  Thiamin diphosphate <=> Thiamin triphosphate. Thiamin diphosphate + ADP <=> Thiamin triphosphate + AMP (R11319, EC 2.7.4.3). Catalysed by adenylate kinase: adk.
  Inositol 1-phosphate <=> myo-Inositol. Inositol 1-phosphate + H2O <=> myo-Inositol + Orthophosphate (R01185, EC 3.1.3.25). Catalysed by myo-inositol-1(or 4)-monophosphatase: yktc1, suhB.
  myo-Inositol <=> 2,4,6/3,5-Pentahydroxycyclohexanone. myo-Inositol + NAD+ <=> 2,4,6/3,5-Pentahydroxycyclohexanone + NADH + H+ (R01183, EC 1.1.1.18). Catalysed by myo-inositol 2-dehydrogenase / D-chiro-inositol 1-dehydrogenase: iolG (BAPNAU_3863).
  2,4,6/3,5-Pentahydroxycyclohexanone <=> 3D-3,5/4-Trihydroxycyclohexane-1,2-dione. 2,4,6/3,5-Pentahydroxycyclohexanone <=> 3D-3,5/4-Trihydroxycyclohexane-1,2-dione + H2O (R02782, EC 4.2.1.44). Catalysed by inosose dehydratase: iolE (BAPNAU_3865).
  3D-3,5/4-Trihydroxycyclohexane-1,2-dione <=> 5-Deoxy-D-glucuronate. 3D-3,5/4-Trihydroxycyclohexane-1,2-dione + H2O <=> 5-Deoxy-D-glucuronate (R08603, EC 3.7.1.22). Catalysed by 3D-(3,5/4)-trihydroxycyclohexane-1,2-dione acylhydrolase (decyclizing): iolD (BAPNAU_3866).
  5-Deoxy-D-glucuronate <=> 2-Deoxy-5-keto-D-gluconic acid (R08503, EC 5.3.1.30). Catalysed by 5-deoxy-glucuronate isomerase: iolB (BAPNAU_3868).

The pathway described above: Metabolic pathways - Bacillus velezensis NAU-B3
KEGG pathway bamb01100
